C5-Branched dibasic acid metabolism - Synechococcus sp. NIES-970
KEGG pathway synn00660
Organism: Synechococcus sp. NIES-970 (Prokaryotes > Bacteria > Cyanobacteriota > Picosynechococcus)
The steps and any description are KEGG's general ones. This genome's genes are matched to them by orthology.
Only part of this genome's gene assignments is listed here.
Class: Metabolism > Carbohydrate metabolism

[Isoleucine biosynthesis, pyruvate => 2-oxobutanoate (module M00535, partly present)]
(1) Pyruvate => (R)-2-Methylmalate. Reaction R07399.
(2) (R)-2-Methylmalate <=> 2-Methylmaleate. (R)-2-Methylmalate <=> 2-Methylmaleate + H2O (R03896, EC 4.2.1.35). Catalysed by 3-isopropylmalate/(R)-2-methylmalate dehydratase large subunit: leuC (NIES970_14580); 3-isopropylmalate/(R)-2-methylmalate dehydratase small subunit: leuD (NIES970_10790).
(3) 2-Methylmaleate <=> D-erythro-3-Methylmalate. 2-Methylmaleate + H2O <=> D-erythro-3-Methylmalate (R03898, EC 4.2.1.35). Catalysed by 3-isopropylmalate/(R)-2-methylmalate dehydratase large subunit: leuC; 3-isopropylmalate/(R)-2-methylmalate dehydratase small subunit: leuD.
(4) D-erythro-3-Methylmalate <=> 2-Oxobutanoate. 2-Oxobutanoate + CO2 + NADH + H+ <=> D-erythro-3-Methylmalate + NAD+ (R00994, EC 1.1.1.85). Catalysed by 3-isopropylmalate dehydrogenase: leuB (NIES970_05210).

[Further reactions]
* Pyruvate => (S)-2-Acetolactate. (S)-2-Acetolactate + CO2 <=> 2 Pyruvate (R00226, EC 2.2.1.6). Catalysed by acetolactate synthase I/II/III large subunit: ilvB_1 (NIES970_23900), ilvB_2 (NIES970_27130); acetolactate synthase I/III small subunit: ilvN (NIES970_24190).
* Itaconate <=> Itaconyl-CoA. ATP + Itaconate + CoA <=> ADP + Orthophosphate + Itaconyl-CoA (R02404, EC 6.2.1.5). Catalysed by succinyl-CoA synthetase alpha subunit: sucD (NIES970_11900); succinyl-CoA synthetase beta subunit: sucC (NIES970_11910).
